Reactions with no subsystem in an organism or community that the file does not name (part 2 of 2)
Subsystem of . (ModelSEED/MicrobiomeNotebooks), a genome-scale metabolic model of an organism or community that the file does not name. It holds 210 reactions and 198 genes.

reaction | equation | compartment | EC | gene rule | PMID
rxn08895_c0: murein D,D-endopeptidase (murein4px4p) (periplasm) | H2O + two disacharide linked murein units, tetrapeptide corsslinked tetrapeptide (A2pm->D-ala) (middle of chain) ⇌ two linked disacharide tetrapeptide murein units (uncrosslinked, middle of chain) | cytosol | - | LGPOLK_08605 or LGPOLK_10540 | -
rxn08306_c0: CDP-diacylglycerol synthetase (n-C12:0) | CTP + 1,2-didodecanoyl-sn-glycerol 3-phosphate → PPi + H+ + CDP-1,2-didodecanoylglycerol | cytosol | 2.7.7.41 | LGPOLK_04220 | -
rxn05389_c0: 7-methyl-3-oxo-octanoyl-ACP:NADP+ oxidoreductase | NADPH + H+ + 7-methyl-3-oxo-octanoyl-ACP ⇌ NADP + 7-methyl-3-hydroxy-octanoyl-ACP | cytosol | 1.1.1.0 | LGPOLK_00340 | -
rxn05390_c0: 7-methyl-3-hydroxy-octanoyl-ACP hydro-lyase | 7-methyl-3-hydroxy-octanoyl-ACP ⇌ H2O + 7-methyl-trans-oct-2-enoyl-ACP | cytosol | 4.2.1.0 | LGPOLK_00220 | -
rxn05735_c0: aldehyde dehydrogenase (aminoacetaldehyde, NAD) | H2O + NAD + Aminoacetaldehyde → NADH + Glycine + 2 H+ | cytosol | - | LGPOLK_05950 | -
rxn12643_c0: aminopeptidase | H2O + Ala-Leu → L-Alanine + L-Leucine | cytosol | 3.4.13.18 | LGPOLK_07365 or LGPOLK_01335 or LGPOLK_00975 | -
rxn10014_c0: acyl-CoA dehydrogenase (tetradecanoyl-CoA) | NADH + H+ + (2E)-Tetradecenoyl-CoA → NAD + Myristoyl-CoA | cytosol | - | LGPOLK_02310 or LGPOLK_06425 or LGPOLK_08825 or LGPOLK_10280 or LGPOLK_11825 | -
rxn05251_c0: FACOAL170(anteiso) | ATP + CoA + fa12 → PPi + AMP + fa12coa | cytosol | 6.2.1.3 | LGPOLK_11310 | -
rxn05430_c0: 14-methyl-3-oxo-pentadecanoyl-ACP:NADP+ oxidoreductase | NADPH + H+ + 14-methyl-3-oxo-pentadecanoyl-ACP ⇌ NADP + 14-methyl-3-hydroxy-pentadecanoyl-ACP | cytosol | 1.1.1.0 | LGPOLK_00340 | -
rxn09176_c0: polyphosphate kinase | ATP + Phosphate ⇌ ADP + PPi | cytosol | 2.7.4.1 | LGPOLK_04260 | -
rxn03269_c0: dTDP-6-deoxy-L-mannose:NADP+ 4-oxidoreductase | NADP + GDP-L-rhamnose ⇌ NADPH + H+ + GDP-4-oxo-L-rhamnose | cytosol | 1.1.1.133 | LGPOLK_02090 | -
rxn05364_c0: 6-methyl-3-oxo-octanoyl-ACP:NADP+ oxidoreductase | NADPH + H+ + 6-methyl-3-oxo-octanoyl-ACP ⇌ NADP + 6-methyl-3-hydroxy-octanoyl-ACP | cytosol | 1.1.1.0 | LGPOLK_00340 | -
rxn08310_c0: CDP-diacylglycerol synthetase (n-C16:1) | CTP + 1,2-dihexadec-9-enoyl-sn-glycerol 3-phosphate → PPi + H+ + CDP-1,2-dihexadec-9-enoylglycerol | cytosol | 2.7.7.41 | LGPOLK_04220 | -
rxn10224_c0: anteisopentadecanoyl-phosphatidate cytidylyltransferase | CTP + 1,2-dianteisopentadecanoyl-sn-glycerol 3-phosphate → PPi + H+ + CDP-1,2-dianteisopentadecanoylglycerol | cytosol | 2.7.7.41 | LGPOLK_04220 | -
rxn05376_c0: 12-methyl-3-oxo-tetra-decanoyl-ACP:NADP+ oxidoreductase | NADPH + H+ + 12-methyl-3-oxo-tetra-decanoyl-ACP ⇌ NADP + 12-methyl-3-hydroxy-tetra-decanoyl-ACP | cytosol | 1.1.1.0 | LGPOLK_00340 | -
rxn09022_c0: O16 antigen polymerase (periplasm) | 2 O16 antigen undecaprenyl diphosphate ⇌ Bactoprenyl diphosphate + (O16 antigen)x2 undecaprenyl diphosphate | cytosol | - | LGPOLK_00200 or LGPOLK_02245 | -
rxn10199_c0: Peptidoglycan subunit synthesis | Undecaprenyl-diphospho-N-acetylmuramoyl--N-acetylglucosamine-L-ala-D-glu-meso-2-6-diaminopimeloyl-D-ala-D-ala + Peptidoglycan polymer (n-1 subunits) ⇌ Bactoprenyl diphosphate + Peptidoglycan polymer (n subunits) | cytosol | - | LGPOLK_00210 or LGPOLK_08265 | -
rxn05380_c0: 14-methyl-3-oxo-hexa-decanoyl-ACP:NADP+ oxidoreductase | NADPH + H+ + 14-methyl-3-oxo-hexa-decanoyl-ACP ⇌ NADP + 14-methyl-3-hydroxy-hexa-decanoyl-ACP | cytosol | 1.1.1.0 | LGPOLK_00340 | -
rxn05381_c0: 14-methyl-3-hydroxy-hexa-decanoyl-ACP hydro-lyase | 14-methyl-3-hydroxy-hexa-decanoyl-ACP ⇌ H2O + 14-methyl-trans-hexa-dec-2-enoyl-ACP | cytosol | 4.2.1.0 | LGPOLK_00220 | -
rxn05732_c0: acyl-CoA dehydrogenase (hexadecanoyl-CoA) | NADH + H+ + (2E)-Hexadecenoyl-CoA → NAD + Palmitoyl-CoA | cytosol | - | LGPOLK_02310 or LGPOLK_06425 or LGPOLK_08825 or LGPOLK_10280 or LGPOLK_11825 | -
rxn00137_c0: Adenosine 3',5'-bisphosphate 3'-phosphohydrolase | H2O + Adenosine 3-5-bisphosphate → Phosphate + AMP | cytosol | 3.1.3.7 | LGPOLK_01645 | -
rxn00066_c0: NADH:hydrogen-peroxide oxidoreductase | NADH + H2O2 + H+ → 2 H2O + NAD | cytosol | 1.11.1.1 | LGPOLK_11690 | -
rxn10012_c0: acyl-CoA dehydrogenase (decanoyl-CoA) | NADH + H+ + (2E)-Decenoyl-CoA → NAD + Decanoyl-CoA | cytosol | - | LGPOLK_02310 or LGPOLK_06425 or LGPOLK_08825 or LGPOLK_10280 or LGPOLK_11825 | -
rxn09450_c0: fatty-acid--CoA ligase (hexadecenoate), peroxisomal | ATP + CoA + hexadecenoate → PPi + AMP + Hexadecenoyl-CoA | cytosol | - | LGPOLK_11310 | -
rxn08380_c0: 1-Deoxy-D-xylulose kinase | ATP + 1-Deoxy-D-xylulose → ADP + H+ + 1-deoxy-D-xylulose5-phosphate | cytosol | 2.7.1.- | LGPOLK_02700 | -
rxn05397_c0: 11-methyl-3-oxo-dodecanoyl-ACP:NADP+ oxidoreductase | NADPH + H+ + 11-methyl-3-oxo-dodecanoyl-ACP ⇌ NADP + 11-methyl-3-hydroxy-dodecanoyl-ACP | cytosol | 1.1.1.0 | LGPOLK_00340 | -
rxn05398_c0: 11-methyl-3-hydroxy-dodecanoyl-ACP hydro-lyase | 11-methyl-3-hydroxy-dodecanoyl-ACP ⇌ H2O + 11-methyl-trans-dodec-2-enoyl-ACP | cytosol | 4.2.1.0 | LGPOLK_00220 | -
rxn05405_c0: 15-methyl-3-oxo-hexa-decanoyl-ACP:NADP+ oxidoreductase | NADPH + H+ + 15-methyl-3-oxo-hexa-decanoyl-ACP ⇌ NADP + 15-methyl-3-hydroxy-hexa-decanoyl-ACP | cytosol | 1.1.1.0 | LGPOLK_00340 | -
rxn05406_c0: 15-methyl-3-hydroxy-hexa-decanoyl-ACP hydro-lyase | 15-methyl-3-hydroxy-hexa-decanoyl-ACP ⇌ H2O + 15-methyl-trans-hexa-dec-2-enoyl-ACP | cytosol | 4.2.1.0 | LGPOLK_00220 | -
rxn08089_c0: 1-octadec-7-enoyl-sn-glycerol 3-phosphate O-acyltransferase (n-C18:1) | H+ + Octadecenoyl-ACP + 1-octadec-11-enoyl-sn-glycerol 3-phosphate → ACP + 1,2-dioctadec-11-enoyl-sn-glycerol 3-phosphate | cytosol | 2.3.1.51 | LGPOLK_00105 | -
rxn08312_c0: CDP-diacylglycerol synthetase (n-C18:1) | CTP + 1,2-dioctadec-11-enoyl-sn-glycerol 3-phosphate → PPi + H+ + CDP-1,2-dioctadec-11-enoylglycerol | cytosol | 2.7.7.41 | LGPOLK_04220 | -
rxn10221_c0: anteisoheptadecanoyl-phosphatidate cytidylyltransferase | CTP + 1,2-dianteisoheptadecanoyl-sn-glycerol 3-phosphate → PPi + H+ + CDP-1,2-dianteisoheptadecanoylglycerol | cytosol | 2.7.7.41 | LGPOLK_04220 | -
rxn07979_c0: 3-hydroxyacyl-[acyl-carrier-protein] dehydratase (n-C18:0) | R-3-Hydroxyoctadecanoyl-acyl-carrierprotein- ⇌ H2O + trans-octadec-2-enoyl-[acyl-carrier protein] | cytosol | 4.2.1.61 | LGPOLK_00220 | -
rxn02187_c0: 2-Acetolactate methylmutase | ALCTT ⇌ 2-Oxo-3-hydroxyisovalerate | cytosol | 5.4.99.3 | LGPOLK_09090 | -
rxn05460_c0: 3-Oxooctodecanoyl-ACP:malonyl-[acyl-carrier-protein] C-acyltransferase (decarboxylating) | hexadecanoyl-acp + Malonyl-acyl-carrierprotein- → CO2 + ACP + 3-Oxooctodecanoyl-ACP | cytosol | 2.3.1.0 | LGPOLK_00355 | -
rxn05461_c0: 3-Hydroxyoctodecanoyl-ACP:NADP+ oxidoreductase | NADPH + H+ + 3-Oxooctodecanoyl-ACP ⇌ NADP + 3-Hydroxyoctodecanoyl-ACP | cytosol | 1.1.1.0 | LGPOLK_00340 or LGPOLK_00340 | -
rxn05462_c0: trans-Octodec-2-enoyl-ACP hydro-lyase | 3-Hydroxyoctodecanoyl-ACP ⇌ H2O + trans-Octodec-2-enoyl-ACP | cytosol | 4.2.1.0 | LGPOLK_00220 | -
rxn10313_c0: isopentadecanoyl-lipoteichoic acid synthesis (n=24), linked, N-acetylglucosamine substituted | 24 UDP-N-acetylglucosamine + Isopentadecanoyllipoteichoic acid (n=24), linked, unsubstituted ⇌ 24 UDP + Isopentadecanoyllipoteichoic acid (n=24), linked, N-acetyl-D-glucosamine | cytosol | 2.7.8.- | LGPOLK_05430 | -
rxn08793_c0: L-Lactate dehydrogenase (menaquinone) | L-Lactate + Menaquinone 8 → Pyruvate + Menaquinol 8 | cytosol | 1.1.2.3 | LGPOLK_06315 or LGPOLK_08240 or LGPOLK_08640 or LGPOLK_11260 or LGPOLK_06315 | -
rxn05393_c0: 9-methyl-3-oxo-decanoyl-ACP:NADP+ oxidoreductase | NADPH + H+ + 9-methyl-3-oxo-decanoyl-ACP ⇌ NADP + 9-methyl-3-hydroxy-decanoyl-ACP | cytosol | 1.1.1.0 | LGPOLK_00340 | -
rxn05294_c0: DNA synthesis | 0.516638 dATP + 0.516638 dCTP + 0.516638 dGTP + 0.516638 TTP → DNA + 2.06655 PPi | cytosol | - | LGPOLK_03210 and LGPOLK_04765 and LGPOLK_03940 and LGPOLK_10245 and LGPOLK_10500 and LGPOLK_05220 and LGPOLK_10980 and LGPOLK_00080 and LGPOLK_09275 and LGPOLK_00455 and LGPOLK_00085 and LGPOLK_10475 and LGPOLK_04055 and (LGPOLK_03220 or LGPOLK_10810) and LGPOLK_02355 and LGPOLK_10505 and (LGPOLK_05075 or LGPOLK_05130) and (LGPOLK_04965 or LGPOLK_11190) and LGPOLK_05130 | -
rxn05247_c0: FACOAL140(ISO) | ATP + CoA + fa1 → PPi + AMP + fa1coa | cytosol | 6.2.1.3 | LGPOLK_11310 | -
rxn08309_c0: CDP-diacylglycerol synthetase (n-C16:0) | CTP + 1,2-dihexadecanoyl-sn-glycerol 3-phosphate → PPi + H+ + CDP-1,2-dihexadecanoylglycerol | cytosol | 2.7.7.41 | LGPOLK_04220 | -
rxn08655_c0: Glycolate oxidase | Glycolate + Ubiquinone-8 → Glyoxalate + Ubiquinol-8 | cytosol | - | LGPOLK_00615 or LGPOLK_00870 or LGPOLK_06455 or LGPOLK_06985 or LGPOLK_08635 or LGPOLK_09150 or LGPOLK_09830 or LGPOLK_10140 | -
rxn05734_c0: aldehyde dehydrogenase (glyoxylate, NAD) | H2O + NAD + Glyoxalate ⇌ NADH + 2 H+ + Oxalate | cytosol | - | LGPOLK_05950 | -
rxn23589_c0: RXN-13329 | NH3 + Glyoxalate → H2O + Iminoglycine | cytosol | - | - | -
rxn03892_c0: PPTT | Isopentenyldiphosphate + pendp → PPi + H+ + all-trans-Hexaprenyl diphosphate | cytosol | 2.5.1.-, 2.5.1.33 | LGPOLK_09315 and LGPOLK_12175 | -
rxn03891_c0: trans-hexaprenyltranstransferase | Isopentenyldiphosphate + all-trans-Hexaprenyl diphosphate → PPi + H+ + all-trans-Heptaprenyl diphosphate | cytosol | 2.5.1.-, 2.5.1.30 | LGPOLK_09315 and LGPOLK_12175 | -
rxn00743_c0: Glycerone phosphate phosphohydrolase (alkaline optimum) | H2O + Glycerone-phosphate → Phosphate + Glycerone | cytosol | 3.1.3.1, 3.1.3.2 | LGPOLK_06690 | -
rxn05252_c0: FACOAL170(ISO) | ATP + CoA + fa11 → PPi + AMP + fa11coa | cytosol | 6.2.1.3 | LGPOLK_11310 | -
rxn00558_c0: D-glucose-6-phosphate aldose-ketose-isomerase | D-glucose-6-phosphate ⇌ D-fructose-6-phosphate | cytosol | 5.3.1.9 | LGPOLK_08185 | -
rxn10309_c0: stearoyl-lipoteichoic acid synthesis (n=24), linked, N-acetylglucosamine substituted | 24 UDP-N-acetylglucosamine + Stearoyllipoteichoic acid (n=24), linked, unsubstituted ⇌ 24 UDP + Stearoyllipoteichoic acid (n=24), linked, N-acetyl-D-glucosamine | cytosol | 2.7.8.- | LGPOLK_05430 | -
rxn05249_c0: FACOAL150(ISO) | ATP + CoA + fa3 → PPi + AMP + fa3coa | cytosol | 6.2.1.3 | LGPOLK_11310 | -
rxn10223_c0: isopentadecanoyl-phosphatidate cytidylyltransferase | CTP + 1,2-diisopentadecanoyl-sn-glycerol 3-phosphate → PPi + H+ + CDP-1,2-diisopentadecanoylglycerol | cytosol | 2.7.7.41 | LGPOLK_04220 | -
rxn08656_c0: Glycolate oxidase | Glycolate + Menaquinone 8 → Glyoxalate + Menaquinol 8 | cytosol | - | LGPOLK_00615 or LGPOLK_00870 or LGPOLK_06455 or LGPOLK_06985 or LGPOLK_08635 or LGPOLK_09150 or LGPOLK_09830 or LGPOLK_10140 | -
rxn10315_c0: isohexadecanoyl-lipoteichoic acid synthesis (n=24), linked, N-acetylglucosamine substituted | 24 UDP-N-acetylglucosamine + Isohexadecanoyllipoteichoic acid (n=24), linked, unsubstituted ⇌ 24 UDP + Isohexadecanoyllipoteichoic acid (n=24), linked, N-acetyl-D-glucosamine | cytosol | 2.7.8.- | LGPOLK_05430 | -
rxn08898_c0: murein D,D-endopeptidase (murein4px4px4p) (periplasm) | H2O + three disacharide linked murein units (tetrapeptide crosslinked tetrapeptide (A2pm->D-ala) & tetrapeptide corsslinked tetrapeptide (A2pm->D-ala)) (middle of chain) ⇌ three disacharide linked murein units (tetrapeptide crosslinked tetrapeptide (A2pm->D-ala), one uncrosslinked tetrapaptide) (middle of chain) | cytosol | - | LGPOLK_08605 or LGPOLK_10540 | -
rxn05414_c0: 6-methyl-3-oxo-heptanoyl-ACP:NADP+ oxidoreductase | NADPH + H+ + 6-methyl-3-oxo-heptanoyl-ACP ⇌ NADP + 6-methyl-3-hydroxy-heptanoyl-ACP | cytosol | 1.1.1.0 | LGPOLK_00340 | -
rxn08549_c0: glycerol-3-phosphate acyltransferase (C16:0) | 2 H+ + Glycerol-3-phosphate + Palmitoyl-ACP → ACP + 1-hexadecanoyl-sn-glycerol 3-phosphate | cytosol | 2.3.1.15 | LGPOLK_00345 or LGPOLK_11330 | -
rxn05295_c0: mRNA synthesis | 0.400316 CTP + 0.645033 GTP + 0.432248 UTP + 0.524271 ATP → mRNA + 2.00187 PPi | cytosol | - | LGPOLK_07335 and LGPOLK_05125 and LGPOLK_10510 and (LGPOLK_07510 or LGPOLK_07515) and LGPOLK_00360 and LGPOLK_01620 | -
rxn10013_c0: acyl-CoA dehydrogenase (dodecanoyl-CoA) | NADH + H+ + (2E)-Dodecenoyl-CoA → NAD + Lauroyl-CoA | cytosol | - | LGPOLK_02310 or LGPOLK_06425 or LGPOLK_08825 or LGPOLK_10280 or LGPOLK_11825 | -
rxn08942_c0: Maltodextrin phosphorylase (maltohexaose) | Phosphate + Maltohexaose ⇌ Glucose-1-phosphate + Maltopentaose | cytosol | - | LGPOLK_03720 | -
rxn08941_c0: Maltodextrin phosphorylase (maltopentaose) | Phosphate + Maltopentaose ⇌ Glucose-1-phosphate + Maltotetraose | cytosol | - | LGPOLK_03720 | -
rxn05740_c0: 1,4-alpha-glucan-branching enzyme | Phosphate + Glycogen ⇌ Glucose-1-phosphate + glycogen(n-1) | cytosol | - | LGPOLK_03720 | -
rxn08615_c0: glycogen synthase (ADPGlc) | ADPglucose + glycogen(n-1) ⇌ ADP + Glycogen | cytosol | 2.4.1.21 | LGPOLK_03730 | -
rxn07977_c0: 3-hydroxyacyl-[acyl-carrier-protein] dehydratase (n-C14:1) | (R)-3-hydroxy-cis-myristol-7-eoyl-[acyl-carrier protein] ⇌ H2O + trans-3-cis-7-myristoleoyl-[acyl-carrier protein] | cytosol | 4.2.1.61 | LGPOLK_00220 | -
rxn05368_c0: 8-methyl-3-oxo-decanoyl-ACP:NADP+ oxidoreductase | NADPH + H+ + 8-methyl-3-oxo-decanoyl-ACP ⇌ NADP + 8-methyl-3-hydroxy-decanoyl-ACP | cytosol | 1.1.1.0 | LGPOLK_00340 | -
rxn00231_c0: Acetamide amidohydrolase | H2O + Acetamide → NH3 + Acetate | cytosol | 3.5.1.4 | LGPOLK_07550 | -
rxn05360_c0: 4-methyl-3-oxo-hexanoyl-ACP:NADP+ oxidoreductase | NADPH + H+ + 4-methyl-3-oxo-hexanoyl-ACP ⇌ NADP + 4-methyl-3-hydroxy-hexanoyl-ACP | cytosol | 1.1.1.0 | LGPOLK_00340 | -
rxn05361_c0: 4-methyl-3-hydroxy-hexanoyl-ACP hydro-lyase | 4-methyl-3-hydroxy-hexanoyl-ACP ⇌ H2O + 4-methyl-trans-hex-2-enoyl-ACP | cytosol | 4.2.1.0 | LGPOLK_00220 | -
rxn09296_c0: hydrogen peroxide reductase (thioredoxin) | H2O2 + trdrd → 2 H2O + trdox | cytosol | 1.11.1.- | LGPOLK_02285 | -
rxn10308_c0: myristoyl-lipoteichoic acid synthesis (n=24), linked, N-acetylglucosamine substituted | 24 UDP-N-acetylglucosamine + Myristoyllipoteichoic acid (n=24), linked, unsubstituted ⇌ 24 UDP + Myristoyllipoteichoic acid (n=24), linked, N-acetyl-D-glucosamine | cytosol | 2.7.8.- | LGPOLK_05430 | -
rxn08131_c0: 4-amino-2-methyl-5-phosphomethylpyrimidine synthetase | H2O + NAD + AIR ⇌ NADH + 2 Formate + 4 H+ + 4-Amino-5-phosphomethyl-2-methylpyrimidine | cytosol | - | LGPOLK_04275 | -
rxn04046_c0: Cobalt-precorrin-2 C(20)-methyltransferase | S-Adenosyl-L-methionine + 2 H+ + Cobalt-precorrin 2 ⇌ S-Adenosyl-homocysteine + Cobalt-precorrin 3 | cytosol | 2.1.1.151 | LGPOLK_04445 | -
rxn10220_c0: isoheptadecanoyl-phosphatidate cytidylyltransferase | CTP + 1,2-diisoheptadecanoyl-sn-glycerol 3-phosphate → PPi + H+ + CDP-1,2-diisoheptadecanoylglycerol | cytosol | 2.7.7.41 | LGPOLK_04220 | -
rxn05372_c0: 10-methyl-3-oxo-dodecanoyl-ACP:NADP+ oxidoreductase | NADPH + H+ + 10-methyl-3-oxo-dodecanoyl-ACP ⇌ NADP + 10-methyl-3-hydroxy-dodecanoyl-ACP | cytosol | 1.1.1.0 | LGPOLK_00340 | -
rxn05373_c0: 10-methyl-3-hydroxy-dodecanoyl-ACP hydro-lyase | 10-methyl-3-hydroxy-dodecanoyl-ACP ⇌ H2O + 10-methyl-trans-dodec-2-enoyl-ACP | cytosol | 4.2.1.0 | LGPOLK_00220 | -
rxn05426_c0: 12-methyl-3-oxo-tridecanoyl-ACP:NADP+ oxidoreductase | NADPH + H+ + 12-methyl-3-oxo-tridecanoyl-ACP ⇌ NADP + 12-methyl-3-hydroxy-tridecanoyl-ACP | cytosol | 1.1.1.0 | LGPOLK_00340 | -
rxn08657_c0: Glycolate oxidase | Glycolate + 2-Demethylmenaquinone 8 → Glyoxalate + 2-Demethylmenaquinol 8 | cytosol | - | LGPOLK_00615 or LGPOLK_00870 or LGPOLK_06455 or LGPOLK_06985 or LGPOLK_08635 or LGPOLK_09150 or LGPOLK_09830 or LGPOLK_10140 | -
rxn10312_c0: isotetradecanoyl-lipoteichoic acid synthesis (n=24), linked, N-acetylglucosamine substituted | 24 UDP-N-acetylglucosamine + Isotetradecanoyllipoteichoic acid (n=24), linked, unsubstituted ⇌ 24 UDP + Isotetradecanoyllipoteichoic acid (n=24), linked, N-acetyl-D-glucosamine | cytosol | 2.7.8.- | LGPOLK_05430 | -
rxn00104_c0: polyphosphate kinase | ATP + PPi + H+ ⇌ ADP + Triphosphate | cytosol | 2.7.4.1 | LGPOLK_04260 | -
rxn10052_c0: adenylate kinase (Inorganic triphosphate) | AMP + Triphosphate ⇌ ADP + PPi | cytosol | - | LGPOLK_07370 | -
rxn42230_c0: [c0] | 2 ATP + Reduced-Flavoproteins + 2 Cbi(II) ⇌ 3 H+ + 2 Triphosphate + 2 Adenosyl cobinamide + Oxidized-Flavoproteins | cytosol | 2.5.1.17 | LGPOLK_07190 | -
rxn09448_c0: fatty-acid--CoA ligase (octadecenoate) | ATP + CoA + octadecenoate → PPi + AMP + Octadecenoyl-CoA | cytosol | - | LGPOLK_11310 | -
rxn09014_c0: Nucleoside triphosphate pyrophosphorylase (dttp) | H2O + TTP → PPi + 2 H+ + dTMP | cytosol | 3.6.1.- | LGPOLK_03935 | -
rxn08122_c0: aldose reductase (acetol) | NADH + H+ + Acetol ⇌ NAD + (R)-1,2-Propanediol | cytosol | - | LGPOLK_09815 or LGPOLK_11350 | -
rxn11663_c0: 4-(phosphonooxy)threonine:NAD oxidoreductase | NAD + 4-(Phosphonooxy)-threonine → NADH + CO2 + 3-Amino-2-oxopropyl phosphate | cytosol | 1.1.1.262 | LGPOLK_11045 | -
rxn16615_c0: 4-amino-4-deoxy-alpha-L-arabinopyranosyl ditrans,octacis-undecaprenyl phosphate:lipid IVA 4-amino-4-deoxy-beta-L-arabinopyranosyltransferase | Lipid IV(A) + Undecaprenyl phosphate alpha-L-Ara4N ⇌ (2Z,6Z,10Z,14Z,18Z,22Z,26Z,30Z,34E,38E)-3,7,11,15,19,23,27,31,35,39,43-undecamethyltetratetraconta-2,6,10,14,18,22,26,30,34,38,42-undecaen-1-yl phosphate + Lipid IIA | cytosol | 2.4.2.43 | LGPOLK_02765 or LGPOLK_08965 or LGPOLK_08970 | -
rxn14061_c0: trans,trans,cis-geranylgeranyl-diphosphate:isopentenyl-diphosphategeranylgeranylcistransferase | Isopentenyldiphosphate + trans,trans,cis-Geranylgeranyl diphosphate → PPi + H+ + ditrans,dicis-Pentaprenyl diphosphate | cytosol | 2.5.1.-, 2.5.1.31 | LGPOLK_04225 | -
rxn14333_c0: ditrans,dicis-pentaprenyl-diphosphate:isopentenyl-diphosphatepentaprenylcistransferase | Isopentenyldiphosphate + ditrans,dicis-Pentaprenyl diphosphate → PPi + H+ + ditrans,tricis-Hexaprenyl diphosphate | cytosol | 2.5.1.-, 2.5.1.31 | LGPOLK_04225 | -
rxn14334_c0: ditrans,tricis-hexaprenyl-diphosphate:isopentenyl-diphosphatehexaprenylcistransferase | Isopentenyldiphosphate + ditrans,tricis-Hexaprenyl diphosphate → PPi + H+ + ditrans,tetracis-Heptaprenyl diphosphate | cytosol | 2.5.1.-, 2.5.1.31 | LGPOLK_04225 | -
rxn14040_c0: ditrans,tetracis-heptaprenyl-diphosphate:isopentenyl-diphosphateheptaprenylcistransferase | Isopentenyldiphosphate + ditrans,tetracis-Heptaprenyl diphosphate → PPi + H+ + ditrans,pentacis-Octaprenyl diphosphate | cytosol | 2.5.1.-, 2.5.1.31 | LGPOLK_04225 | -
rxn14011_c0: ditrans,pentacis-octaprenyl-diphosphate:isopentenyl-diphosphateoctaprenylcistransferase | Isopentenyldiphosphate + ditrans,pentacis-Octaprenyl diphosphate → PPi + H+ + ditrans,hexacis-Nonaprenyl diphosphate | cytosol | 2.5.1.-, 2.5.1.31 | LGPOLK_04225 | -
rxn13957_c0: ditrans,hexacis-nonaprenyl-diphosphate:isopentenyl-diphosphatenonaprenylcistransferase | Isopentenyldiphosphate + ditrans,hexacis-Nonaprenyl diphosphate → PPi + H+ + all trans Decaprenyl diphosphate | cytosol | 2.5.1.-, 2.5.1.31 | LGPOLK_04225 | -
rxn05030_c0: di-trans,poly-cis-decaprenyl-diphosphate:isopentenyl-diphosphate undecaprenylcistransferase | Isopentenyldiphosphate + all trans Decaprenyl diphosphate → PPi + H+ + Bactoprenyl diphosphate | cytosol | 2.5.1.-, 2.5.1.31 | LGPOLK_04225 | -
sul00008_c0: sul00008_c | L-Lactate + DsrC-disulfide-form → DsrC-L-Cysteine + Pyruvate | cytosol | - | LGPOLK_12170 and LGPOLK_12170 | -
rxn04132_c0: rxn04132 | H2O + 5-Hydroxyisourate → CO2 + H+ + (R)-Allantoin | cytosol | - | - | -
rxn00064_c0: ATP aminohydrolase | H2O + ATP + H+ → NH3 + ITP | cytosol | 3.5.4.18 | - | -
rxn04133_c0: rxn04133 | H2O + 5-Hydroxyisourate → CO2 + H+ + Allantoin | cytosol | - | - | -
rxn08502_e0: enterobactin Fe(III) binding (spontaneous) | Enterobactin + fe3 ⇌ Fe-enterochlin | extracellular | - | - | -
rxn05293_c0: 2C-methyl-D-erythritol 2,4 cyclodiphosphate dehydratase | NADH + H+ + 2-C-methyl-D-erythritol2-4-cyclodiphosphate → H2O + NAD + 1-Hydroxy-2-methyl-2-butenyl 4-diphosphate | cytosol | - | - | -
rxn05229_c0: NCAIR synthetase and NCAIR mutase | ATP + H2CO3 + AIR → ADP + Phosphate + H+ + 5'-Phosphoribosyl-4-carboxy-5-aminoimidazole | cytosol | - | - | -
rxn10598_c0: sulfoethylcysteine synthase | NADH + H+ + 2-(sulfomethyl)thiazolidine-4-carboxylic acid → NAD + sulfoethylcysteine | cytosol | - | - | -
rxn10499_c0: 7,8-didemethyl-8-hydroxy-5-deazariboflavin synthetase | H2O + 2 NADP + p-hydroxyphenylpyruvate + 4--1-D-Ribitylamino-5-aminouracil → 7,8-didemethyl-8-hydroxy-5-deazariboflavin + 2 NADPH + NH3 + 2 H+ + Oxalate | cytosol | - | - | -
rxn10611_c0: threo-iso(homo)3citrate dehydrogenase | NAD + (-)threo-iso(homo)3citrate → 2-oxooctanedioic acid + NADH + CO2 | cytosol | - | - | -
rxn10437_c0: alpha-ketosubmerate decarboxylase | H+ + 2-oxooctanedioic acid → CO2 + 7-oxoheptanoic acid | cytosol | - | - | -
rxn10420_c0: 2-phospho-L-lactate synthase | GTP + L-Lactate → GDP + H+ + 2-phospho-L-lactate | cytosol | - | - | -
rxn10567_c0: LPPG synthetase | 2-phospho-L-lactate + GTP → lactyl-(2)-diphospho-(5')-guanosine + PPi | cytosol | - | - | -
rxn10610_c0: threo-iso(homo)2citrate dehydrogenase | NAD + (-)threo-iso(homo)2citrate → NADH + CO2 + 2-oxoheptanedioic acid | cytosol | - | - | -
rxn10435_c0: alpha-ketopimelate:CoA ligase | 2-oxoheptanedioic acid + H2O + Acetyl-CoA → (R)-(homo)3citrate + CoA + H+ | cytosol | - | - | -
rxn06672_c0: biotin-carboxyl-carrier-protein:carbon-dioxide ligase (ADP-forming) | ATP + H2CO3 + Holo-[carboxylase] → ADP + Phosphate + H+ + Carboxybiotin-carboxyl-carrier protein | cytosol | 6.3.4.14 | LGPOLK_00650 and LGPOLK_09425 and LGPOLK_09420 | -
rxn06673_c0: Acetyl-CoA:carbon-dioxide ligase (ADP-forming) | Acetyl-CoA + Carboxybiotin-carboxyl-carrier protein → Malonyl-CoA + Holo-[carboxylase] | cytosol | 6.4.1.2 | LGPOLK_05905 and LGPOLK_05905 | -
rxn05759_c0: hydrogen:ferredoxin oxidoreductase | 2 H+ + 2 Reducedferredoxin ⇌ 2 Oxidizedferredoxin + H2 | cytosol | 1.12.7.2, 1.12.99.- | LGPOLK_02165 or LGPOLK_09300 | -
rxn05902_c0: sulphite reductase | 3 H2O + H2S + 3 Oxidizedferredoxin → 6 H+ + Sulfite + 3 Reducedferredoxin | cytosol | 1.8.7.1 | - | -